Amino Acid Metabolism in Achromobacter xylosoxidans
Subsystem of Achromobacter xylosoxidans GCA_022488515.1 (cristalzucsd/Achromobacter_xylosoxidans), a genome-scale metabolic model of Achromobacter xylosoxidans. It holds 4 reactions.
The model file names no subsystems; reactions are grouped by the subsystem or pathway that their identifiers have in BiGG, VMH, KEGG or MetaCyc, so a group may be only a fragment of its pathway.

- H2O + Gly glu L <-> L-Glutamate + Glycine in the cytoplasm. Aminopeptidase, no gene assigned.
- H2O + Gly asn L <-> Glycine + L-Asparagine in the cytoplasm. Aminopeptidase, no gene assigned.
- H2O + Gly pro L -> Glycine + L-Proline in the cytoplasm. Aminopeptidase, no gene assigned.
- H2O + Ala L asp L <-> L-Aspartate + L-Alanine in the cytoplasm. Aminopeptidase, no gene assigned.